Glyoxylate and dicarboxylate metabolism in Geobacillus sp. (strain WCH70)
Subsystem of Path2Models BMID000000141099, a genome-scale metabolic model of Geobacillus sp. (strain WCH70). It holds 31 reactions and 42 genes.
The model assigns no subsystems; reactions are grouped by the KEGG pathway of their KEGG reaction, so a group may be only a fragment of its pathway. Arrows are two-way because the pipeline did not curate directions.

1. isocitrate hydro-lyase (cis-aconitate-forming) (MNXR30609_i), EC 4.2.1.3
   H2O + cis-aconitate(3-) <-> isocitrate(3-)  (intracellular)
   Genes: GWCH70_1258
   KEGG R01900

2. isocitrate glyoxylate-lyase (succinate-forming) (MNXR31733_i), EC 4.1.3.1
   isocitrate(3-) <-> succinate(2-) + glyoxylate  (intracellular)
   Genes: GWCH70_0665
   KEGG R00479

3. acetyl-CoA:glyoxylate C-acetyltransferase (thioester-hydrolysing, carboxymethyl-forming) (MNXR3388_i), EC 2.3.3.9, 4.1.3.2
   H2O + acetyl-CoA(4-) + glyoxylate <-> H(+) + CoA + (S)-malate  (intracellular)
   Genes: GWCH70_1913 or MetaCyc_GH2C_1998_MONOMER
   KEGG R00472

4. (S)-malate:NAD+ oxidoreductase (MNXR3464_i), EC 1.1.1.299, 1.1.1.37, 1.1.1.38
   H(+) + NADH(2-) + oxaloacetate <-> NAD(+) + (S)-malate  (intracellular)
   Genes: GWCH70_2677 or MetaCyc_GH2C_14_MONOMER
   KEGG R00342

5. Glycolate:NAD+ oxidoreductase (MNXR2759_i), EC 1.1.1.26, 1.1.1.29, 1.1.1.79
   H(+) + NADH(2-) + glyoxylate <-> glycolate + NAD(+)  (intracellular)
   Genes: GWCH70_2897 or GWCH70_1914 or GWCH70_1915 or GWCH70_1916 or MetaCyc_GH2C_3010_MONOMER
   KEGG R00717

6. Glycolate:oxygen 2-oxidoreductase (MNXR2764_i), EC 1.1.3.-, 1.1.3.15
   hydrogen peroxide + glyoxylate <-> glycolate + dioxygen  (intracellular)
   Genes: GWCH70_1914 or GWCH70_1915 or GWCH70_1916 or GWCH70_2897
   KEGG R00475

7. glycolate:NADP+ oxidoreductase (MNXR2760_i), EC 1.1.1.26, 1.1.1.79
   H(+) + NADPH + glyoxylate <-> glycolate + NADP(+)  (intracellular)
   Genes: GWCH70_1914 or GWCH70_1915 or GWCH70_1916 or GWCH70_2897
   KEGG R00465

8. glycolate:acceptor 2-oxidoreductase (MNXR56637_i), EC 1.1.99.14
   AH2 + glyoxylate <-> glycolate + an oxidized electron acceptor  (intracellular)
   Genes: GWCH70_1914 or GWCH70_1915 or GWCH70_1916 or GWCH70_2897
   KEGG R00476

9. D-Glycerate:NADP+ 2-oxidoreductase (MNXR3016_i), EC 1.1.1.79, 1.1.1.81, 1.1.1.92
   H(+) + 3-hydroxypyruvate + NADPH <-> D-glycerate + NADP(+)  (intracellular)
   Genes: GWCH70_2897
   KEGG R01392

10. ATP:(R)-glycerate 3-phosphotransferase (MNXR2756_i), EC 2.7.1.31
   H(+) + 3-phospho-D-glycerate + ADP <-> D-glycerate + ATP  (intracellular)
   Genes: GWCH70_3398 or MetaCyc_GH2C_3512_MONOMER
   KEGG R01514

11. D-Glycerate:NAD+ 2-oxidoreductase (MNXR2769_i), EC 1.1.1.26, 1.1.1.29, 1.1.1.79, 1.1.1.81
   H(+) + NADH(2-) + 3-hydroxypyruvate <-> D-glycerate + NAD(+)  (intracellular)
   Genes: GWCH70_2897
   KEGG R01388

12. Formate:NAD+ oxidoreductase (MNXR2200_i), EC 1.2.1.2
   formate + NAD(+) <-> NADH(2-) + CO(2)  (intracellular)
   Genes: GWCH70_0464 or MetaCyc_GH2C_523_MONOMER
   KEGG R00519

13. glycine synthase (MNXR2758_i), EC 1.4.4.2, 1.8.1.4, 2.1.2.10
   glycine + (6S)-5,6,7,8-tetrahydrofolate + NAD(+) <-> NADH(2-) + CO(2) + NH4(+) + (6R)-5,10-methylenetetrahydrofolate  (intracellular)
   Genes: GWCH70_2933 or GWCH70_2361 or MetaCyc_GH2C_2456_MONOMER
   KEGG R01221

14. Formate:ferricytochrome-b1 oxidoreductase (MNXR59452_i), EC 1.2.2.1
   H(+) + CO(2) + ferrocytochrome b1 <-> formate + ferricytochrome b1  (intracellular)
   Genes: MetaCyc_GH2C_523_MONOMER
   KEGG R03146

15. N-Formyl-L-kynurenine amidohydrolase (MNXR2258_i), EC 3.5.1.9
   H(+) + L-kynurenine zwitterion + formate <-> N-formyl-L-kynurenine zwitterion + H2O  (intracellular)
   Genes: GWCH70_2278
   KEGG R01959

16. 10-Formyltetrahydrofolate amidohydrolase (MNXR2317_i), EC 3.5.1.10
   H2O + 10-formyltetrahydrofolate(2-) <-> H(+) + formate + (6S)-5,6,7,8-tetrahydrofolate  (intracellular)
   Genes: GWCH70_1631 or MetaCyc_GH2C_1716_MONOMER
   KEGG R00944

17. Formamide amidohydrolase (MNXR2273_i), EC 3.5.1.49
   formamide + H2O <-> NH4(+) + formate  (intracellular)
   Genes: MetaCyc_GH2C_1422_MONOMER
   KEGG R00524

18. L-Glutamate:ammonia ligase (ADP-forming) (MNXR32767_i), EC 6.3.1.2
   H(+) + L-glutamine zwitterion + ADP + phosphate <-> NH4(+) + ATP + L-glutamate  (intracellular)
   Genes: GWCH70_1235 or GWCH70_2044 or MetaCyc_GH2C_1319_MONOMER
   KEGG R00253

19. L-glutamate:ferredoxin oxidoreductase (transaminating) (MNXR35431_i), EC 1.4.7.1
   2 H(+) + 2 reduced ferredoxin + 2-oxoglutarate + L-glutamine zwitterion <-> 2 oxidized ferredoxin + 2 L-glutamate  (intracellular)
   Genes: MetaCyc_GH2C_1431_MONOMER or MetaCyc_GH2C_543_MONOMER or MetaCyc_GH2C_1430_MONOMER
   KEGG R00021

20. 5,10-Methylenetetrahydrofolate:glycine hydroxymethyltransferase (MNXR2619_i), EC 2.1.2.1
   (6R)-5,10-methylenetetrahydrofolate + H2O + glycine <-> L-serine + (6S)-5,6,7,8-tetrahydrofolate  (intracellular)
   Genes: GWCH70_3313 or GWCH70_2361 or MetaCyc_GH2C_3427_MONOMER
   KEGG R00945

21. L-Serine:glyoxylate aminotransferase (MNXR5465_i), EC 2.6.1.45
   L-serine + glyoxylate <-> glycine + 3-hydroxypyruvate  (intracellular)
   Genes: GWCH70_3313
   KEGG R00588

22. hydroxypyruvate aldose-ketose-isomerase (MNXR3014_i), EC 5.3.1.22
   3-hydroxypyruvate <-> 2-hydroxy-3-oxopropanoate  (intracellular)
   Genes: GWCH70_1918 or MetaCyc_GH2C_2003_MONOMER
   KEGG R01394

23. hydrogen-peroxide:hydrogen-peroxide oxidoreductase (MNXR1045_i), EC 1.11.1.21, 1.11.1.6
   2 H2O + dioxygen <-> 2 hydrogen peroxide  (intracellular)
   KEGG R00009

24. citrate hydro-lyase (cis-aconitate-forming) (MNXR443_i), EC 4.2.1.3, 4.2.1.4
   H2O + cis-aconitate(3-) <-> citrate  (intracellular)
   Genes: GWCH70_1258 or MetaCyc_GH2C_1342_MONOMER
   KEGG R01325

25. acetyl-CoA:oxaloacetate C-acetyltransferase (thioester-hydrolysing) (MNXR1298_i), EC 2.3.3.1, 2.3.3.3, 4.1.3.7
   H2O + acetyl-CoA(4-) + oxaloacetate <-> H(+) + CoA + citrate  (intracellular)
   Genes: GWCH70_2679 or MetaCyc_GH2C_2775_MONOMER
   KEGG R00351

26. Acetyl-CoA:acetyl-CoA C-acetyltransferase (MNXR341_i), EC 2.3.1.16, 2.3.1.9
   CoA + acetoacetyl-CoA(4-) <-> 2 acetyl-CoA(4-)  (intracellular)
   Genes: GWCH70_1230 or GWCH70_3344
   KEGG R00238

27. (R)-Methylmalonyl-CoA CoA-carbonylmutase (MNXR3604_i), EC 5.4.99.2
   succinyl-CoA(5-) <-> (R)-methylmalonyl-CoA(5-)  (intracellular)
   Genes: GWCH70_2294 or GWCH70_2295 or GWCH70_3339
   KEGG R00833

28. Methylmalonyl-CoA epimerase (MNXR3601_i), EC 5.1.99.1
   (R)-methylmalonyl-CoA(5-) <-> (S)-methylmalonyl-CoA(5-)  (intracellular)
   Genes: GWCH70_2285
   KEGG R02765

29. Propanoyl-CoA:carbon-dioxide ligase (ADP-forming) (MNXR4384_i), EC 6.4.1.3
   H(+) + (S)-methylmalonyl-CoA(5-) + ADP + phosphate <-> ATP + bicarbonate + propionyl-CoA(4-)  (intracellular)
   Genes: GWCH70_2284
   KEGG R01859

30. (2S)-ethylmalonyl-CoA epimerase (MNXR61288_i), EC 5.1.99.1
   (2S)-ethylmalonyl-CoA <-> (S)-ethylmalonyl-CoA  (intracellular)
   Genes: GWCH70_2285
   KEGG R09979

31. (3R)-3-Hydroxybutanoyl-CoA hydro-lyase (MNXR154_i), EC 1.1.1.36, 4.2.1.55
   H2O + crotonoyl-CoA(4-) <-> (R)-3-hydroxybutanoyl-CoA(4-)  (intracellular)
   KEGG R03027

Genes: GWCH70_1258, MetaCyc_GH2C_1342_MONOMER, GWCH70_2679, MetaCyc_GH2C_2775_MONOMER, GWCH70_2677, MetaCyc_GH2C_14_MONOMER, GWCH70_1230, GWCH70_3344, GWCH70_1235, GWCH70_2044, MetaCyc_GH2C_1319_MONOMER, GWCH70_3398, MetaCyc_GH2C_3512_MONOMER, GWCH70_3313, GWCH70_2361, MetaCyc_GH2C_3427_MONOMER, GWCH70_2294, GWCH70_2295, GWCH70_3339, GWCH70_2285, GWCH70_2284, GWCH70_2278, GWCH70_1913, MetaCyc_GH2C_1998_MONOMER, GWCH70_1918, MetaCyc_GH2C_2003_MONOMER, GWCH70_0665, GWCH70_1631, MetaCyc_GH2C_1716_MONOMER, GWCH70_1914, GWCH70_1915, GWCH70_1916, GWCH70_2897, MetaCyc_GH2C_3010_MONOMER, GWCH70_0464, MetaCyc_GH2C_523_MONOMER, GWCH70_2933, MetaCyc_GH2C_2456_MONOMER, MetaCyc_GH2C_1422_MONOMER, MetaCyc_GH2C_1431_MONOMER, MetaCyc_GH2C_543_MONOMER, MetaCyc_GH2C_1430_MONOMER